L-tryptophan biosynthesis in an organism or community that the file does not name
Subsystem of Mada106 (Talon-Jost/SynCom), a genome-scale metabolic model of an organism or community that the file does not name. It holds 7 reactions and 8 genes.

reaction | equation | compartment | EC | gene rule | PMID
chorismate pyruvate-lyase (amino-accepting; anthranilate-forming) | NH3 + Chorismate → H2O + H+ + Pyruvate + Anthranilate | cytosol | 4.1.3.27 | gnl_DSMZ_unitig_0_quiver_consensus_1759332_1757959 and gnl_DSMZ_unitig_0_quiver_consensus_22735_23352 | -
N-(5-Phospho-D-ribosyl)anthranilate:pyrophosphate phosphoribosyl-transferase | PRPP + Anthranilate → PPi + H+ + N-5-phosphoribosyl-anthranilate | cytosol | 2.4.2.18 | gnl_DSMZ_unitig_0_quiver_consensus_1340714_1341736 | -
N-(5-Phospho-beta-D-ribosyl)anthranilate ketol-isomerase | N-5-phosphoribosyl-anthranilate ⇌ 1-(2-carboxyphenylamino)-1-deoxyribulose 5-phosphate | cytosol | 5.3.1.24 | gnl_DSMZ_unitig_0_quiver_consensus_1855929_1855198 | -
1-(2-Carboxyphenylamino)-1-deoxy-D-ribulose-5-phosphate carboxy-lyase(cyclizing) | H+ + 1-(2-carboxyphenylamino)-1-deoxyribulose 5-phosphate → H2O + CO2 + Indoleglycerol phosphate | cytosol | 4.1.1.48 | gnl_DSMZ_unitig_0_quiver_consensus_1757278_1756505 | -
(1S,2R)-1-C-(indol-3-yl)glycerol 3-phosphate D-glyceraldehyde-3-phosphate-lyase | Indoleglycerol phosphate ⇌ indol + Glyceraldehyde3-phosphate | cytosol | 4.2.1.20 | gnl_DSMZ_unitig_0_quiver_consensus_1755264_1754539 and gnl_DSMZ_unitig_0_quiver_consensus_1756448_1755291 | -
L-serine hydro-lyase (adding indole; L-tryptophan-forming) | L-Serine + indol → H2O + L-Tryptophan | cytosol | 4.2.1.20 | gnl_DSMZ_unitig_0_quiver_consensus_1755264_1754539 and gnl_DSMZ_unitig_0_quiver_consensus_1756448_1755273 | -
Chorismate pyruvate-lyase (amino-accepting) | L-Glutamine + Chorismate → H+ + Pyruvate + L-Glutamate + Anthranilate | cytosol | 4.1.3.27 | gnl_DSMZ_unitig_0_quiver_consensus_1759332_1757959 and gnl_DSMZ_unitig_0_quiver_consensus_22735_23352 | -

Genes: gnl_DSMZ_unitig_0_quiver_consensus_1755264_1754539, gnl_DSMZ_unitig_0_quiver_consensus_1756448_1755273, gnl_DSMZ_unitig_0_quiver_consensus_1759332_1757959, gnl_DSMZ_unitig_0_quiver_consensus_22735_23352, gnl_DSMZ_unitig_0_quiver_consensus_1340714_1341736, gnl_DSMZ_unitig_0_quiver_consensus_1756448_1755291, gnl_DSMZ_unitig_0_quiver_consensus_1757278_1756505, gnl_DSMZ_unitig_0_quiver_consensus_1855929_1855198